EMBL GEMs Chryseobacterium antarcticum LMG 24720: Amino acids and related molecules
Organism: Chryseobacterium antarcticum LMG 24720
7 reactions and 5 genes.
The model file names no subsystems; reactions are grouped by the subsystem or pathway that their identifiers have in BiGG, VMH, KEGG or MetaCyc, so a group may be only a fragment of its pathway.

reaction | equation | compartment | EC | gene rule | PMID
IG3PS_1: Imidazole glycerol 3 phosphate synthase | L-Glutamine + 5-[(5-phospho-1-deoxyribulos-1-ylamino)methylideneamino]-1-(5-phosphoribosyl)imidazole-4-carboxamide → 5-Amino-1-(5-Phospho-D-ribosyl)imidazole-4-carboxamide + D-erythro-1-(Imidazol-4-yl)glycerol 3-phosphate + L-Glutamate + 2 H+ | cytosol | 2.4.2.-, 4.1.3.-, 4.3.2. | WP_034716465.1 | -
HSTPTr: Histidinol phosphate transaminase | L-Glutamate + 3-(Imidazol-4-yl)-2-oxopropyl phosphate → 2-Oxoglutarate + H+ + L-Histidinol phosphate | cytosol | 2.6.1.9 | WP_034719409.1 | -
IZPN_1: Imidazolonepropionase | H2O + 4-Imidazolone-5-propanoate → N-Formimidoyl-L-glutamate | cytosol | 3.5.2, 3.5.2.7 | WP_034718811.1 | -
MMSDHir: Methylmalonate semialdehyde dehydrogenase  acylating | CoA + NAD+ + S Methylmalonate semialdehyde → CO2 + NADH + Propanoyl-CoA | cytosol | - | - | -
PRAMPC_1: Phosphoribosyl AMP cyclohydrolase | H+ + H2O + 1-(5-Phosphoribosyl)-AMP → 1-(5-Phosphoribosyl)-5-[(5-phosphoribosylamino)methylideneamino]imidazole-4-carboxamide | cytosol | 3.5.4.19 | WP_034716464.1 | -
SHSL3: O succinylhomoserine lyase  methanethiol | O-Succinyl-L-homoserine + Methanethiol → H+ + L-Methionine + Succinate | cytosol | 4.2.99.9 | - | -
TRPAS1: Tryptophanase  L cysteine | L-Cysteine + H2O → H+ + Hydrogen sulfide + Ammonium + Pyruvate | cytosol | 4.4.1.1, 4.4.1.28, 4.4.1.8 | WP_034717119.1 | -

Genes: WP_034719409.1, WP_034716465.1, WP_034718811.1, WP_034716464.1, WP_034717119.1